One subsystem of iCN718 strain model 470.1765, a genome-scale metabolic model of Acinetobacter baumannii strain 470.1765: 10 reactions and 7 genes.

reaction | equation | compartment | EC | gene rule | PMID
1-deoxy-D-xylulose 5-phosphate synthase | Glyceraldehyde 3-phosphate + H+ + Pyruvate -> CO2 + 1-deoxy-D-xylulose 5-phosphate | cytosol | 2.2.1.7 | ABAYE0381 | -
1-deoxy-D-xylulose reductoisomerase | 1-deoxy-D-xylulose 5-phosphate + H+ + NADPH -> 2-C-methyl-D-erythritol 4-phosphate + NADP+ | cytosol | 1.1.1.267 | ABAYE1581 | -
2-C-methyl-D-erythritol 4-phosphate cytidylyltransferase | 2-C-methyl-D-erythritol 4-phosphate + CTP C9H12N3O14P3 + H+ -> 4-(cytidine 5'-diphospho)-2-C-methyl-D-erythritol + Diphosphate | cytosol | 2.7.7.60 | ABAYE1672 | -
2-C-methyl-D-erythritol 2,4-cyclodiphosphate synthase | 2-phospho-4-(cytidine 5'-diphospho)-2-C-methyl-D-erythritol -> 2-C-methyl-D-erythritol 2,4-cyclodiphosphate + CMP C9H12N3O8P | cytosol | 4.6.1.12 | ABAYE1569 | -
2C-methyl-D-erythritol 2,4 cyclodiphosphate dehydratase | 2-C-methyl-D-erythritol 2,4-cyclodiphosphate + NADH -> 1-hydroxy-2-methyl-2-(E)-butenyl 4-diphosphate + H2O + NAD+ | cytosol | - | ABAYE3263 | -
1-hydroxy-2-methyl-2-(E)-butenyl 4-diphosphate reductase (ipdp) | 1-hydroxy-2-methyl-2-(E)-butenyl 4-diphosphate + H+ + NADH -> H2O + Isopentenyl diphosphate + NAD+ | cytosol | 1.17.1.2 | ABAYE0313 | -
Dimethylallyltranstransferase | Dimethylallyl diphosphate + Isopentenyl diphosphate -> Geranyl diphosphate + Diphosphate | cytosol | 2.5.1.1 | ABAYE0722 | -
Geranyltranstransferase | Geranyl diphosphate + Isopentenyl diphosphate -> Farnesyl diphosphate + Diphosphate | cytosol | 2.5.1.10 | ABAYE0722 | -
Geranylgeranyltranstransferase | Geranylgeranyl diphosphate C20H33O7P2 + Isopentenyl diphosphate -> All trans Pentaprenyl diphosphate C25H41O7P2 + Diphosphate | cytosol | 2.5.1.81 | - | -
Trans-hexaprenyltranstransferase | All trans Hexaprenyl diphosphate C30H49O7P2 + Isopentenyl diphosphate -> All-trans-Heptaprenyl diphosphate + Diphosphate | cytosol | 2.5.1.- | - | -

Genes: ABAYE0381, ABAYE1581, ABAYE1672, ABAYE1569, ABAYE3263, ABAYE0313, ABAYE0722

Subsystem: Biosynthesis of steroids